One subsystem of EMBL GEMs Pseudopropionibacterium propionicum F0230a, a genome-scale metabolic model of Pseudopropionibacterium propionicum F0230a: 3 reactions and 4 genes.
The model file names no subsystems; reactions are grouped by the subsystem or pathway that their identifiers have in BiGG, VMH, KEGG or MetaCyc, so a group may be only a fragment of its pathway.

- L-Alanine + H2O + NAD+ => H+ + NADH + Ammonium + Pyruvate in the cytosol. L-alanine dehydrogenase (EC 1.4.1.1), encoded by ald.
- L-Glutamate 5-semialdehyde + H2O + NAD+ => L-Glutamate + 2 H+ + NADH in the cytosol. PUTA3 (EC 1.2.1.88), encoded by WP_081490325.1.
- N2-Acetyl-L-ornithine + L-Glutamate <=> N-Acetyl-L-glutamate + Ornithine in the cytosol. Ornithine transacetylase (EC 2.3.1.35), encoded by WP_014847022.1 or WP_014847483.1.

Subsystem: Amino Acid Metabolism